One subsystem of 78344.0 (lanl/friendlyNets), a genome-scale metabolic model of Bifidobacterium pullorum subsp. gallinarum: 10 reactions and 11 genes.
The model file names no subsystems; reactions are grouped by the subsystem or pathway that their identifiers have in BiGG, VMH, KEGG or MetaCyc, so a group may be only a fragment of its pathway.

reaction | equation | compartment | EC | gene rule | PMID
NAD+ phosphohydrolase | H2O + NAD => AMP + 2 H+ + Nicotinamide ribonucleotide | cytosol | 3.6.1.22, 3.6.1.9 | WP_129236897.1 | -
Nicotinamide-D-ribonucleotide amidohydrolase | Nicotinamide ribonucleotide + H2O <=> NH3 + Nicotinate ribonucleotide | cytosol | 3.5.1.42 | WP_129237126.1 | -
Nicotinate D-ribonucleotide phosphohydrolase | Nicotinate ribonucleotide + H2O => Nicotinate D-ribonucleoside + Phosphate | cytosol | 3.1.3.5 | WP_205730418.1 or WP_033509264.1 | -
ATP:nicotinamide-nucleotide adenylyltransferase | ATP + Nicotinate ribonucleotide <=> Deamido-NAD + PPi | cytosol | 2.7.7.1, 2.7.7.18 | WP_240685314.1 | -
deamido-NAD+:ammonia ligase (AMP-forming) | ATP + NH3 + Deamido-NAD => NAD + PPi + AMP + 2 H+ | cytosol | 6.3.1.5, 6.3.5.1 | WP_129237152.1 | -
Nicotinate D-ribonucleotide:diphosphate phosphoribosyltransferase | PPi + Nicotinate ribonucleotide <=> PRPP + Niacin | cytosol | 2.4.2.11 | WP_129238070.1 | -
nicotinic acid mononucleotide pyrophosphorylase | Niacin + H2O + ATP + PRPP => ADP + Phosphate + PPi + H+ + Nicotinate ribonucleotide | cytosol | 2.4.2.11, 6.3.4.21 | WP_129238070.1 | -
ATP:nicotinamide-nucleotide adenylyltransferase | ATP + Nicotinamide ribonucleotide => NAD + PPi | cytosol | 2.7.7.1, 2.7.7.18 | WP_240685314.1 | -
NADPH:NAD+ oxidoreductase (B-specific) | NAD + NADPH <=> NADH + NADP | cytosol | 1.6.1.1, 1.6.1.2, 1.6.1.3 | ABDZ49_RS01510 or WP_129237297.1 or WP_129237298.1 | -
ATP:NAD+ 2'-phosphotransferase | ATP + NAD => NADP + ADP + H+ | cytosol | 2.7.1.23 | WP_129237686.1 | -

Genes: WP_205730418.1, WP_033509264.1, WP_129237126.1, WP_240685314.1, WP_129238070.1, WP_129236897.1, ABDZ49_RS01510, WP_129237297.1, WP_129237298.1, WP_129237686.1, WP_129237152.1

Subsystem: Nicotinate and nicotinamide metabolism